One subsystem of reconA (resendislab/Modeling_Heterogeneity_Cancer_Metabolism_MICOM), a genome-scale metabolic model of Homo sapiens: 8 reactions and 2 genes.

1. F1alpha transport (from golgi to lysosome)
   F1alpha [Golgi apparatus] <=> F1alpha [lysosome]

2. H2O transport, Golgi apparatus
   H2O [cytoplasm] <=> H2O [Golgi apparatus]

3. proton diffusion (Golgi)
   H+ [Golgi apparatus] <=> H+ [cytoplasm]

4. phosphate transport, Golgi apparatus
   phosphate [Golgi apparatus] => phosphate [cytoplasm]

5. Ser/Thr transport (from golgi to lysosome)
   protein-linked serine or threonine residue (O-glycosylation site) [Golgi apparatus] <=> protein-linked serine or threonine residue (O-glycosylation site) [lysosome]
   Evidence: PMID 10811962, 11161786

6. UDP-Gal Golgi transport via CMP antiport
   UDP-D-galactose(2-) [cytoplasm] + UMP(2-) [Golgi apparatus] <=> UDP-D-galactose(2-) [Golgi apparatus] + UMP(2-) [cytoplasm]
   Genes: SLC35A2 [HGNC:11022]
   Evidence: PMID 11784306, 8889805, 9010752, 9399569, 9562625

7. UDP-GalNAc Golgi transport via CMP antiport
   UMP(2-) [Golgi apparatus] + UDP-N-acetyl-D-galactosamine(2-) [cytoplasm] <=> UDP-N-acetyl-D-galactosamine(2-) [Golgi apparatus] + UMP(2-) [cytoplasm]
   Genes: SLC35A2 [HGNC:11022]
   Evidence: PMID 11784306, 8889805, 9010752, 9399569, 9562625

8. UDP-GlcNAc Golgi transport via CMP antiport
   UDP-N-acetyl-alpha-D-glucosamine(2-) [cytoplasm] + UMP(2-) [Golgi apparatus] <=> UDP-N-acetyl-alpha-D-glucosamine(2-) [Golgi apparatus] + UMP(2-) [cytoplasm]
   Genes: SLC35D2 [HGNC:20799]
   Evidence: PMID 15082721, 15607426

Subsystem: Transport, golgi apparatus